Metabolic pathways - Companilactobacillus ginsenosidimutans (part 1 of 4)
KEGG pathway lgn01100
Organism: Companilactobacillus ginsenosidimutans (Prokaryotes > Bacteria > Bacilli > Companilactobacillus)
Projected from a reference pathway through KEGG orthologs, so not all of it need apply to this organism.
Class: Pathway map

[Cobalamin biosynthesis, anaerobic, uroporphyrinogen III => sirohydrochlorin => cobyrinate a,c-diamide (module M00924, complete in this genome)]
1) Uroporphyrinogen III <=> Precorrin 2. 2 S-Adenosyl-L-methionine + Uroporphyrinogen III <=> 2 S-Adenosyl-L-homocysteine + Precorrin 2 (R03194, EC 2.1.1.107). Catalysed by uroporphyrinogen III methyltransferase / synthase: ABM34_00725.
2) Precorrin 2 <=> Sirohydrochlorin. Precorrin 2 + NAD+ <=> Sirohydrochlorin + NADH + H+ (R03947, EC 1.3.1.76). Catalysed by precorrin-2 dehydrogenase: ABM34_00765.
3) Sirohydrochlorin <=> Cobalt-sirohydrochlorin. Sirohydrochlorin + Cobalt ion <=> Cobalt-sirohydrochlorin + 2 H+ (R05807, EC 4.99.1.3). Catalysed by sirohydrochlorin cobaltochelatase: ABM34_00730.
4) Cobalt-sirohydrochlorin <=> Cobalt-factor III. Cobalt-sirohydrochlorin + S-Adenosyl-L-methionine <=> Cobalt-factor III + S-Adenosyl-L-homocysteine (R05808, EC 2.1.1.151). Catalysed by precorrin-2/cobalt-factor-2 C20-methyltransferase: ABM34_00735.
5) Cobalt-factor III <=> Cobalt-precorrin 4. S-Adenosyl-L-methionine + Cobalt-factor III + Reduced acceptor <=> S-Adenosyl-L-homocysteine + Cobalt-precorrin 4 + Acceptor (R11580, EC 2.1.1.272). Catalysed by precorrin-3B C17-methyltransferase / cobalt-factor III methyltransferase: cbiH (ABM34_00715).
6) Cobalt-precorrin 4 <=> Cobalt-precorrin 5A. Cobalt-precorrin 4 + S-Adenosyl-L-methionine <=> Cobalt-precorrin 5A + S-Adenosyl-L-homocysteine (R05810, EC 2.1.1.271). Catalysed by precorrin-4/cobalt-precorrin-4 C11-methyltransferase: cbiF (ABM34_00705).
7) Cobalt-precorrin 5A <=> Cobalt-precorrin 5B. Cobalt-precorrin 5A + H2O <=> Cobalt-precorrin 5B + Acetaldehyde (R07772, EC 3.7.1.12). Catalysed by cobalt-precorrin 5A hydrolase: ABM34_00710.
8) Cobalt-precorrin 5B <=> Cobalt-precorrin 6. Cobalt-precorrin 5B + S-Adenosyl-L-methionine <=> Cobalt-precorrin 6 + S-Adenosyl-L-homocysteine (R07773, EC 2.1.1.195). Catalysed by cobalt-precorrin-5B (C1)-methyltransferase: ABM34_00690.
9) Cobalt-precorrin 6 <=> Cobalt-dihydro-precorrin 6. Cobalt-precorrin 6 + NADH + H+ <=> Cobalt-dihydro-precorrin 6 + NAD+ (R05812, EC 1.3.1.106). Catalysed by precorrin-6A/cobalt-precorrin-6A reductase: ABM34_00720.
10) Cobalt-dihydro-precorrin 6 <=> Cobalt-precorrin 7. Cobalt-dihydro-precorrin 6 + S-Adenosyl-L-methionine <=> Cobalt-precorrin 7 + S-Adenosyl-L-homocysteine + CO2 (R07774, EC 2.1.1.196). Catalysed by cobalt-precorrin-6B (C15)-methyltransferase: ABM34_00700.
11) Cobalt-precorrin 7 <=> Cobalt-precorrin 8. Cobalt-precorrin 7 + S-Adenosyl-L-methionine <=> Cobalt-precorrin 8 + S-Adenosyl-L-homocysteine (R07775, EC 2.1.1.289). Catalysed by cobalt-precorrin-7 (C5)-methyltransferase: ABM34_00695.
12) Cobalt-precorrin 8 <=> Cobyrinate (R05814, EC 5.4.99.60). Catalysed by precorrin-8X/cobalt-precorrin-8 methylmutase: cbiC (ABM34_00685).
13) Cobyrinate <=> Cob(II)yrinate a,c diamide. Cobyrinate + 2 L-Glutamine + 2 ATP + 2 H2O <=> Cob(II)yrinate a,c diamide + 2 L-Glutamate + 2 ADP + 2 Orthophosphate (R05815, EC 6.3.5.11). Catalysed by cobyrinic acid a,c-diamide synthase: ABM34_00675.

[De novo purine biosynthesis, PRPP + glutamine => IMP (module M00048, complete in this genome)]
1) 5-Phospho-alpha-D-ribose 1-diphosphate + L-Glutamine <=> 5-Phosphoribosylamine. 5-Phosphoribosylamine + Diphosphate + L-Glutamate <=> L-Glutamine + 5-Phospho-alpha-D-ribose 1-diphosphate + H2O (R01072, EC 2.4.2.14). Catalysed by amidophosphoribosyltransferase: ABM34_03305.
2) 5-Phosphoribosylamine <=> 5'-Phosphoribosylglycinamide. ATP + 5-Phosphoribosylamine + Glycine <=> ADP + Orthophosphate + 5'-Phosphoribosylglycinamide (R04144, EC 6.3.4.13). Catalysed by phosphoribosylamine---glycine ligase: ABM34_03285.
3) 5'-Phosphoribosylglycinamide <=> 5'-Phosphoribosyl-N-formylglycinamide. 10-Formyltetrahydrofolate + 5'-Phosphoribosylglycinamide <=> Tetrahydrofolate + 5'-Phosphoribosyl-N-formylglycinamide (R04325, EC 2.1.2.2). Catalysed by phosphoribosylglycinamide formyltransferase 1: ABM34_03295.
4) 5'-Phosphoribosyl-N-formylglycinamide <=> 2-(Formamido)-N1-(5'-phosphoribosyl)acetamidine. ATP + 5'-Phosphoribosyl-N-formylglycinamide + L-Glutamine + H2O <=> ADP + Orthophosphate + 2-(Formamido)-N1-(5'-phosphoribosyl)acetamidine + L-Glutamate (R04463, EC 6.3.5.3). Catalysed by phosphoribosylformylglycinamidine synthase subunit PurS: ABM34_03320; phosphoribosylformylglycinamidine synthase subunit PurQ / glutaminase: ABM34_03315; phosphoribosylformylglycinamidine synthase subunit PurL: ABM34_03310.
5) 2-(Formamido)-N1-(5'-phosphoribosyl)acetamidine <=> Aminoimidazole ribotide. ATP + 2-(Formamido)-N1-(5'-phosphoribosyl)acetamidine <=> ADP + Orthophosphate + Aminoimidazole ribotide (R04208, EC 6.3.3.1). Catalysed by phosphoribosylformylglycinamidine cyclo-ligase: ABM34_03300.
6) Aminoimidazole ribotide <=> 5-Carboxyamino-1-(5-phospho-D-ribosyl)imidazole. ATP + Aminoimidazole ribotide + HCO3- <=> ADP + Orthophosphate + 5-Carboxyamino-1-(5-phospho-D-ribosyl)imidazole (R07404, EC 6.3.4.18). Catalysed by 5-(carboxyamino)imidazole ribonucleotide synthase: ABM34_03330, ABM34_11435.
7) 5-Carboxyamino-1-(5-phospho-D-ribosyl)imidazole <=> 1-(5-Phospho-D-ribosyl)-5-amino-4-imidazolecarboxylate (R07405, EC 5.4.99.18). Catalysed by 5-(carboxyamino)imidazole ribonucleotide mutase: ABM34_03335.
8) 1-(5-Phospho-D-ribosyl)-5-amino-4-imidazolecarboxylate <=> 1-(5'-Phosphoribosyl)-5-amino-4-(N-succinocarboxamide)-imidazole. ATP + 1-(5-Phospho-D-ribosyl)-5-amino-4-imidazolecarboxylate + L-Aspartate <=> ADP + Orthophosphate + 1-(5'-Phosphoribosyl)-5-amino-4-(N-succinocarboxamide)-imidazole (R04591, EC 6.3.2.6). Catalysed by phosphoribosylaminoimidazole-succinocarboxamide synthase: ABM34_03325.
9) 1-(5'-Phosphoribosyl)-5-amino-4-(N-succinocarboxamide)-imidazole <=> 1-(5'-Phosphoribosyl)-5-amino-4-imidazolecarboxamide. 1-(5'-Phosphoribosyl)-5-amino-4-(N-succinocarboxamide)-imidazole <=> Fumarate + 1-(5'-Phosphoribosyl)-5-amino-4-imidazolecarboxamide (R04559, EC 4.3.2.2). Catalysed by adenylosuccinate lyase: ABM34_11440.
10) 1-(5'-Phosphoribosyl)-5-amino-4-imidazolecarboxamide <=> 1-(5'-Phosphoribosyl)-5-formamido-4-imidazolecarboxamide. 10-Formyltetrahydrofolate + 1-(5'-Phosphoribosyl)-5-amino-4-imidazolecarboxamide <=> Tetrahydrofolate + 1-(5'-Phosphoribosyl)-5-formamido-4-imidazolecarboxamide (R04560, EC 2.1.2.3). Catalysed by phosphoribosylaminoimidazolecarboxamide formyltransferase / IMP cyclohydrolase: purH (ABM34_03290).
11) 1-(5'-Phosphoribosyl)-5-formamido-4-imidazolecarboxamide <=> IMP. IMP + H2O <=> 1-(5'-Phosphoribosyl)-5-formamido-4-imidazolecarboxamide (R01127, EC 3.5.4.10). Catalysed by phosphoribosylaminoimidazolecarboxamide formyltransferase / IMP cyclohydrolase: purH.

[Histidine biosynthesis, PRPP => histidine (module M00026, complete in this genome)]
1) 5-Phospho-alpha-D-ribose 1-diphosphate <=> 1-(5-Phospho-D-ribosyl)-ATP. 1-(5-Phospho-D-ribosyl)-ATP + Diphosphate <=> ATP + 5-Phospho-alpha-D-ribose 1-diphosphate (R01071, EC 2.4.2.17). Catalysed by ATP phosphoribosyltransferase: ABM34_11815; ATP phosphoribosyltransferase regulatory subunit: ABM34_11810.
2) 1-(5-Phospho-D-ribosyl)-ATP <=> Phosphoribosyl-AMP. 1-(5-Phospho-D-ribosyl)-ATP + H2O <=> Phosphoribosyl-AMP + Diphosphate (R04035, EC 3.6.1.31). Catalysed by phosphoribosyl-ATP pyrophosphohydrolase: ABM34_11850.
3) Phosphoribosyl-AMP <=> 5-(5-Phospho-D-ribosylaminoformimino)-1-(5-phosphoribosyl)-imidazole-4-carboxamide. Phosphoribosyl-AMP + H2O <=> 5-(5-Phospho-D-ribosylaminoformimino)-1-(5-phosphoribosyl)-imidazole-4-carboxamide (R04037, EC 3.5.4.19). Catalysed by phosphoribosyl-AMP cyclohydrolase: ABM34_11845.
4) 5-(5-Phospho-D-ribosylaminoformimino)-1-(5-phosphoribosyl)-imidazole-4-carboxamide <=> N-(5'-Phospho-D-1'-ribulosylformimino)-5-amino-1-(5''-phospho-D-ribosyl)-4-imidazolecarboxamide (R04640, EC 5.3.1.16). Catalysed by phosphoribosylformimino-5-aminoimidazole carboxamide ribotide isomerase: ABM34_11835.
5) N-(5'-Phospho-D-1'-ribulosylformimino)-5-amino-1-(5''-phospho-D-ribosyl)-4-imidazolecarboxamide <=> D-erythro-1-(Imidazol-4-yl)glycerol 3-phosphate. N-(5'-Phospho-D-1'-ribulosylformimino)-5-amino-1-(5''-phospho-D-ribosyl)-4-imidazolecarboxamide + L-Glutamine <=> D-erythro-1-(Imidazol-4-yl)glycerol 3-phosphate + 1-(5'-Phosphoribosyl)-5-amino-4-imidazolecarboxamide + L-Glutamate (R04558, EC 4.3.2.10). Catalysed by imidazole glycerol-phosphate synthase subunit HisF: ABM34_11840; imidazole glycerol-phosphate synthase subunit HisH: hisH (ABM34_11830).
6) D-erythro-1-(Imidazol-4-yl)glycerol 3-phosphate <=> 3-(Imidazol-4-yl)-2-oxopropyl phosphate. D-erythro-1-(Imidazol-4-yl)glycerol 3-phosphate <=> 3-(Imidazol-4-yl)-2-oxopropyl phosphate + H2O (R03457, EC 4.2.1.19). Catalysed by imidazoleglycerol-phosphate dehydratase: hisB (ABM34_11825).
7) 3-(Imidazol-4-yl)-2-oxopropyl phosphate <=> L-Histidinol phosphate. L-Histidinol phosphate + 2-Oxoglutarate <=> 3-(Imidazol-4-yl)-2-oxopropyl phosphate + L-Glutamate (R03243, EC 2.6.1.9). Catalysed by histidinol-phosphate aminotransferase: ABM34_11855.
8) L-Histidinol phosphate <=> L-Histidinol. L-Histidinol phosphate + H2O <=> L-Histidinol + Orthophosphate (R03013, EC 3.1.3.15). Catalysed by histidinol-phosphatase (PHP family): ABM34_09385, ABM34_11805.
9) L-Histidinol <=> L-Histidinal. L-Histidinol + NAD+ <=> L-Histidinal + NADH + H+ (R03012, EC 1.1.1.23). Catalysed by histidinol dehydrogenase: ABM34_11820.
10) L-Histidinal <=> L-Histidine. L-Histidinal + H2O + NAD+ <=> L-Histidine + NADH + H+ (R01163, EC 1.1.1.23). Catalysed by histidinol dehydrogenase: ABM34_11820.

[Glycolysis (Embden-Meyerhof pathway), glucose => pyruvate (module M00001, complete in this genome)]
1) alpha-D-Glucose <=> alpha-D-Glucose 6-phosphate. ATP + alpha-D-Glucose <=> ADP + alpha-D-Glucose 6-phosphate (R01786, EC 2.7.1.2). Catalysed by glucokinase: ABM34_03600.
2) alpha-D-Glucose 6-phosphate <=> D-Fructose 6-phosphate (R13199, EC 5.3.1.9). Catalysed by glucose-6-phosphate isomerase: pgi (ABM34_00480).
3) D-Fructose 6-phosphate <=> D-Fructose 1,6-bisphosphate. ATP + D-Fructose 6-phosphate <=> ADP + D-Fructose 1,6-bisphosphate (R00756, EC 2.7.1.11). Catalysed by 6-phosphofructokinase 1: ABM34_02370.
4) D-Fructose 1,6-bisphosphate <=> Glycerone phosphate + D-Glyceraldehyde 3-phosphate (R01068, EC 4.1.2.13). Catalysed by fructose-bisphosphate aldolase, class II: ABM34_11615.
5) Glycerone phosphate <=> D-Glyceraldehyde 3-phosphate. D-Glyceraldehyde 3-phosphate <=> Glycerone phosphate (R01015, EC 5.3.1.1). Catalysed by triosephosphate isomerase (TIM): tpiA (ABM34_12325).
6) D-Glyceraldehyde 3-phosphate <=> 3-Phospho-D-glyceroyl phosphate. D-Glyceraldehyde 3-phosphate + Orthophosphate + NAD+ <=> 3-Phospho-D-glyceroyl phosphate + NADH + H+ (R01061, EC 1.2.1.12). Catalysed by glyceraldehyde 3-phosphate dehydrogenase (phosphorylating): ABM34_12315.
7) 3-Phospho-D-glyceroyl phosphate <=> 3-Phospho-D-glycerate. ATP + 3-Phospho-D-glycerate <=> ADP + 3-Phospho-D-glyceroyl phosphate (R01512, EC 2.7.2.3). Catalysed by phosphoglycerate kinase: ABM34_12320.
8) 3-Phospho-D-glycerate <=> 2-Phospho-D-glycerate. 2-Phospho-D-glycerate <=> 3-Phospho-D-glycerate (R01518, EC 5.4.2.11). Catalysed by 2,3-bisphosphoglycerate-dependent phosphoglycerate mutase: ABM34_05175, gpmA (ABM34_06560).
9) 2-Phospho-D-glycerate <=> Phosphoenolpyruvate. 2-Phospho-D-glycerate <=> Phosphoenolpyruvate + H2O (R00658, EC 4.2.1.11). Catalysed by enolase 1/2/3: eno (ABM34_12330).
10) Phosphoenolpyruvate <=> Pyruvate. ATP + Pyruvate <=> ADP + Phosphoenolpyruvate (R00200, EC 2.7.1.40). Catalysed by pyruvate kinase: ABM34_02375.

[Lysine biosynthesis, succinyl-DAP pathway, aspartate => lysine (module M00016, complete in this genome)]
1) L-Aspartate <=> 4-Phospho-L-aspartate. ATP + L-Aspartate <=> ADP + 4-Phospho-L-aspartate (R00480, EC 2.7.2.4). Catalysed by aspartate kinase: ABM34_00925, ABM34_04200.
2) 4-Phospho-L-aspartate <=> L-Aspartate 4-semialdehyde. L-Aspartate 4-semialdehyde + Orthophosphate + NADP+ <=> 4-Phospho-L-aspartate + NADPH + H+ (R02291, EC 1.2.1.11). Catalysed by aspartate-semialdehyde dehydrogenase: ABM34_04155.
3) L-Aspartate 4-semialdehyde <=> (2S,4S)-4-Hydroxy-2,3,4,5-tetrahydrodipicolinate. L-Aspartate 4-semialdehyde + Pyruvate <=> (2S,4S)-4-Hydroxy-2,3,4,5-tetrahydrodipicolinate + H2O (R10147, EC 4.3.3.7). Catalysed by 4-hydroxy-tetrahydrodipicolinate synthase: ABM34_04180.
4) (2S,4S)-4-Hydroxy-2,3,4,5-tetrahydrodipicolinate <=> 2,3,4,5-Tetrahydrodipicolinate. 2,3,4,5-Tetrahydrodipicolinate + NAD+ + H2O <=> (2S,4S)-4-Hydroxy-2,3,4,5-tetrahydrodipicolinate + NADH + H+ (R04198, EC 1.17.1.8). Catalysed by 4-hydroxy-tetrahydrodipicolinate reductase: ABM34_04175. Alternatively: 2,3,4,5-Tetrahydrodipicolinate + NADP+ + H2O <=> (2S,4S)-4-Hydroxy-2,3,4,5-tetrahydrodipicolinate + NADPH + H+ (R04199, EC 1.17.1.8). Catalysed by 4-hydroxy-tetrahydrodipicolinate reductase: ABM34_04175.
5) 2,3,4,5-Tetrahydrodipicolinate <=> N-Succinyl-2-L-amino-6-oxoheptanedioate. Succinyl-CoA + 2,3,4,5-Tetrahydrodipicolinate + H2O <=> CoA + N-Succinyl-2-L-amino-6-oxoheptanedioate (R04365, EC 2.3.1.117). Catalysed by 2,3,4,5-tetrahydropyridine-2,6-dicarboxylate N-succinyltransferase: ABM34_04190.
6) N-Succinyl-2-L-amino-6-oxoheptanedioate <=> N-Succinyl-LL-2,6-diaminoheptanedioate. N-Succinyl-LL-2,6-diaminoheptanedioate + 2-Oxoglutarate <=> N-Succinyl-2-L-amino-6-oxoheptanedioate + L-Glutamate (R04475, EC 2.6.1.17). Catalysed by acetylornithine/N-succinyldiaminopimelate aminotransferase: argD (ABM34_10315).
7) N-Succinyl-LL-2,6-diaminoheptanedioate <=> LL-2,6-Diaminoheptanedioate. N-Succinyl-LL-2,6-diaminoheptanedioate + H2O <=> Succinate + LL-2,6-Diaminoheptanedioate (R02734, EC 3.5.1.18). Catalysed by succinyl-diaminopimelate desuccinylase: ABM34_02155, ABM34_02180, ABM34_03045.
8) LL-2,6-Diaminoheptanedioate <=> meso-2,6-Diaminoheptanedioate (R02735, EC 5.1.1.7). Catalysed by diaminopimelate epimerase: ABM34_04205.
9) meso-2,6-Diaminoheptanedioate <=> L-Lysine. meso-2,6-Diaminoheptanedioate <=> L-Lysine + CO2 (R00451, EC 4.1.1.20). Catalysed by diaminopimelate decarboxylase: ABM34_04195.

[Cobalamin biosynthesis, cobyrinate a,c-diamide => cobalamin (module M00122, complete in this genome)]
1) Cob(II)yrinate a,c diamide <=> Adenosyl cobyrinate a,c diamide. 2 ATP + 2 Cob(II)yrinate a,c diamide + [Reduced NADPH---hemoprotein reductase] <=> 2 Triphosphate + 2 Adenosyl cobyrinate a,c diamide + [Oxidized NADPH---hemoprotein reductase] (R12184, EC 2.5.1.17). Catalysed by cob(I)alamin adenosyltransferase: ABM34_00605, ABM34_00660, ABM34_00820.
2) Adenosyl cobyrinate a,c diamide <=> Adenosyl cobyrinate hexaamide. Adenosyl cobyrinate a,c diamide + 4 L-Glutamine + 4 ATP + 4 H2O <=> Adenosyl cobyrinate hexaamide + 4 L-Glutamate + 4 Orthophosphate + 4 ADP (R05225, EC 6.3.5.10). Catalysed by adenosylcobyric acid synthase: ABM34_00760.
3) Adenosyl cobyrinate hexaamide <=> Adenosyl cobinamide. ATP + Adenosyl cobyrinate hexaamide + (R)-1-Aminopropan-2-ol <=> ADP + Orthophosphate + Adenosyl cobinamide (R07302, EC 6.3.1.10). Catalysed by adenosylcobinamide-phosphate synthase: ABM34_00680.
4) Adenosyl cobinamide <=> Adenosyl cobinamide phosphate. Adenosyl cobinamide + ATP <=> Adenosyl cobinamide phosphate + ADP (R05221, EC 2.7.1.156). Catalysed by adenosylcobinamide kinase / adenosylcobinamide-phosphate guanylyltransferase: ABM34_00795. Alternatively: Adenosyl cobinamide + GTP <=> Adenosyl cobinamide phosphate + GDP (R06558, EC 2.7.1.156). Catalysed by adenosylcobinamide kinase / adenosylcobinamide-phosphate guanylyltransferase: ABM34_00795.
- Alternative to steps 3-4: Adenosyl cobyrinate hexaamide <=> Adenosyl cobinamide phosphate. Adenosyl cobyrinate hexaamide + D-1-Aminopropan-2-ol O-phosphate + ATP <=> Adenosyl cobinamide phosphate + ADP + Orthophosphate (R06529, EC 6.3.1.10). Catalysed by adenosylcobinamide-phosphate synthase: ABM34_00680.
5) Adenosyl cobinamide phosphate <=> Adenosine-GDP-cobinamide. Adenosyl cobinamide phosphate + GTP <=> Adenosine-GDP-cobinamide + Diphosphate (R05222, EC 2.7.7.62). Catalysed by adenosylcobinamide kinase / adenosylcobinamide-phosphate guanylyltransferase: ABM34_00795.
6) New starting compound: Dimethylbenzimidazole <=> N1-(5-Phospho-alpha-D-ribosyl)-5,6-dimethylbenzimidazole. Nicotinate D-ribonucleotide + Dimethylbenzimidazole <=> Nicotinate + N1-(5-Phospho-alpha-D-ribosyl)-5,6-dimethylbenzimidazole + H+ (R04148, EC 2.4.2.21). Catalysed by nicotinate-nucleotide--dimethylbenzimidazole phosphoribosyltransferase: ABM34_07290.
7) N1-(5-Phospho-alpha-D-ribosyl)-5,6-dimethylbenzimidazole <=> alpha-Ribazole. N1-(5-Phospho-alpha-D-ribosyl)-5,6-dimethylbenzimidazole + H2O <=> alpha-Ribazole + Orthophosphate (R04594, EC 3.1.3.73). Catalysed by alpha-ribazole phosphatase: ABM34_00805.
8) Adenosine-GDP-cobinamide + alpha-Ribazole <=> Cobamide coenzyme. Cobamide coenzyme + GMP <=> Adenosine-GDP-cobinamide + alpha-Ribazole (R05223, EC 2.7.8.26). Catalysed by adenosylcobinamide-GDP ribazoletransferase: ABM34_00800.

[Citrate cycle, first carbon oxidation, oxaloacetate => 2-oxoglutarate (module M00010, complete in this genome)]
1) Oxaloacetate + Acetyl-CoA <=> Citrate. Citrate + CoA <=> Acetyl-CoA + H2O + Oxaloacetate (R00351, EC 2.3.3.1). Catalysed by citrate synthase: ABM34_07300.
2) Citrate <=> Isocitrate. Citrate <=> cis-Aconitate + H2O (R01325, EC 4.2.1.3). Catalysed by aconitate hydratase: ABM34_07305. Then: Isocitrate <=> cis-Aconitate + H2O (R01900, EC 4.2.1.3). Catalysed by aconitate hydratase: ABM34_07305. Alternatively: Citrate <=> Isocitrate (R01324, EC 4.2.1.3). Catalysed by aconitate hydratase: ABM34_07305.
3) Isocitrate <=> 2-Oxoglutarate. Isocitrate + NADP+ <=> Oxalosuccinate + NADPH + H+ (R01899, EC 1.1.1.42). Catalysed by isocitrate dehydrogenase: ABM34_07295. Then: Oxalosuccinate <=> 2-Oxoglutarate + CO2 (R00268, EC 1.1.1.42). Catalysed by isocitrate dehydrogenase: ABM34_07295. Alternatively: Isocitrate + NADP+ <=> 2-Oxoglutarate + CO2 + NADPH + H+ (R00267, EC 1.1.1.42). Catalysed by isocitrate dehydrogenase: ABM34_07295.

[UDP-MurNAc biosynthesis, Fru-6P => UDP-MurNAc (module M00995, complete in this genome)]
1) D-Fructose 6-phosphate <=> D-Glucosamine 6-phosphate. L-Glutamine + D-Fructose 6-phosphate <=> L-Glutamate + D-Glucosamine 6-phosphate (R00768, EC 2.6.1.16). Catalysed by glutamine---fructose-6-phosphate transaminase (isomerizing): ABM34_12440.
2) D-Glucosamine 6-phosphate <=> alpha-D-Glucosamine 1-phosphate. alpha-D-Glucosamine 1-phosphate <=> D-Glucosamine 6-phosphate (R02060, EC 5.4.2.10). Catalysed by phosphoglucosamine mutase: ABM34_12435.
3) alpha-D-Glucosamine 1-phosphate <=> N-Acetyl-alpha-D-glucosamine 1-phosphate. Acetyl-CoA + alpha-D-Glucosamine 1-phosphate <=> CoA + N-Acetyl-alpha-D-glucosamine 1-phosphate (R05332, EC 2.3.1.157). Catalysed by bifunctional UDP-N-acetylglucosamine pyrophosphorylase / glucosamine-1-phosphate N-acetyltransferase: ABM34_05715.
4) N-Acetyl-alpha-D-glucosamine 1-phosphate <=> UDP-N-acetyl-alpha-D-glucosamine. UTP + N-Acetyl-alpha-D-glucosamine 1-phosphate <=> Diphosphate + UDP-N-acetyl-alpha-D-glucosamine (R00416, EC 2.7.7.23). Catalysed by bifunctional UDP-N-acetylglucosamine pyrophosphorylase / glucosamine-1-phosphate N-acetyltransferase: ABM34_05715.
5) UDP-N-acetyl-alpha-D-glucosamine <=> UDP-N-acetyl-3-(1-carboxyvinyl)-D-glucosamine. Phosphoenolpyruvate + UDP-N-acetyl-alpha-D-glucosamine <=> UDP-N-acetyl-3-(1-carboxyvinyl)-D-glucosamine + Orthophosphate (R00660, EC 2.5.1.7). Catalysed by UDP-N-acetylglucosamine 1-carboxyvinyltransferase: ABM34_01680, ABM34_05660.
6) UDP-N-acetyl-3-(1-carboxyvinyl)-D-glucosamine <=> UDP-N-acetylmuramate. UDP-N-acetylmuramate + NAD+ <=> UDP-N-acetyl-3-(1-carboxyvinyl)-D-glucosamine + NADH + H+ (R03191, EC 1.3.1.98). Catalysed by UDP-N-acetylmuramate dehydrogenase: murB (ABM34_12415). Alternatively: UDP-N-acetylmuramate + NADP+ <=> UDP-N-acetyl-3-(1-carboxyvinyl)-D-glucosamine + NADPH + H+ (R03192, EC 1.3.1.98). Catalysed by UDP-N-acetylmuramate dehydrogenase: murB.

[Tryptophan biosynthesis, chorismate => tryptophan (module M00023, complete in this genome)]
1) Chorismate <=> Anthranilate. Chorismate + Ammonia <=> Anthranilate + Pyruvate + H2O (R00985, EC 4.1.3.27). Catalysed by anthranilate synthase component I: ABM34_10995; anthranilate synthase component II: ABM34_10990. Alternatively: Chorismate + L-Glutamine <=> Anthranilate + Pyruvate + L-Glutamate (R00986, EC 4.1.3.27). Catalysed by anthranilate synthase component I: ABM34_10995; anthranilate synthase component II: ABM34_10990.
2) Anthranilate <=> N-(5-Phospho-D-ribosyl)anthranilate. N-(5-Phospho-D-ribosyl)anthranilate + Diphosphate <=> Anthranilate + 5-Phospho-alpha-D-ribose 1-diphosphate (R01073, EC 2.4.2.18). Catalysed by anthranilate phosphoribosyltransferase: ABM34_10985.
3) N-(5-Phospho-D-ribosyl)anthranilate <=> 1-(2-Carboxyphenylamino)-1-deoxy-D-ribulose 5-phosphate (R03509, EC 5.3.1.24). Catalysed by phosphoribosylanthranilate isomerase: ABM34_10975.
4) 1-(2-Carboxyphenylamino)-1-deoxy-D-ribulose 5-phosphate <=> Indoleglycerol phosphate. 1-(2-Carboxyphenylamino)-1-deoxy-D-ribulose 5-phosphate <=> Indoleglycerol phosphate + CO2 + H2O (R03508, EC 4.1.1.48). Catalysed by indole-3-glycerol phosphate synthase: ABM34_10980.
5) Indoleglycerol phosphate <=> L-Tryptophan. L-Serine + Indoleglycerol phosphate <=> L-Tryptophan + D-Glyceraldehyde 3-phosphate + H2O (R02722, EC 4.2.1.20). Catalysed by tryptophan synthase alpha chain: ABM34_10965; tryptophan synthase beta chain: ABM34_10970.

[Threonine biosynthesis, aspartate => homoserine => threonine (module M00018, complete in this genome)]
1) L-Aspartate <=> 4-Phospho-L-aspartate. Reaction R00480 (ABM34_00925, ABM34_04200), as in step 1 of module M00016.
2) 4-Phospho-L-aspartate <=> L-Aspartate 4-semialdehyde. Reaction R02291 (ABM34_04155), as in step 2 of module M00016.
3) L-Aspartate 4-semialdehyde <=> L-Homoserine. L-Homoserine + NAD+ <=> L-Aspartate 4-semialdehyde + NADH + H+ (R01773, EC 1.1.1.3). Catalysed by homoserine dehydrogenase: ABM34_00920. Alternatively: L-Homoserine + NADP+ <=> L-Aspartate 4-semialdehyde + NADPH + H+ (R01775, EC 1.1.1.3). Catalysed by homoserine dehydrogenase: ABM34_00920.
4) L-Homoserine <=> O-Phospho-L-homoserine. ATP + L-Homoserine <=> ADP + O-Phospho-L-homoserine (R01771, EC 2.7.1.39). Catalysed by homoserine kinase: ABM34_00910.
5) O-Phospho-L-homoserine <=> L-Threonine. O-Phospho-L-homoserine + H2O <=> L-Threonine + Orthophosphate (R01466, EC 4.2.3.1). Catalysed by threonine synthase: ABM34_00915.

[Ornithine biosynthesis, glutamate => ornithine (module M00028, complete in this genome)]
1) L-Glutamate <=> N-Acetyl-L-glutamate. Acetyl-CoA + L-Glutamate <=> CoA + N-Acetyl-L-glutamate (R00259, EC 2.3.1.1). Catalysed by glutamate N-acetyltransferase / amino-acid N-acetyltransferase: ABM34_10325.
2) N-Acetyl-L-glutamate <=> N-Acetyl-L-glutamate 5-phosphate. ATP + N-Acetyl-L-glutamate <=> ADP + N-Acetyl-L-glutamate 5-phosphate (R02649, EC 2.7.2.8). Catalysed by acetylglutamate kinase: ABM34_10320.
3) N-Acetyl-L-glutamate 5-phosphate <=> N-Acetyl-L-glutamate 5-semialdehyde. N-Acetyl-L-glutamate 5-semialdehyde + Orthophosphate + NADP+ <=> N-Acetyl-L-glutamate 5-phosphate + NADPH + H+ (R03443, EC 1.2.1.38). Catalysed by N-acetyl-gamma-glutamyl-phosphate reductase: ABM34_10330.
4) N-Acetyl-L-glutamate 5-semialdehyde <=> N-Acetylornithine. N-Acetylornithine + 2-Oxoglutarate <=> N-Acetyl-L-glutamate 5-semialdehyde + L-Glutamate (R02283, EC 2.6.1.11). Catalysed by acetylornithine/N-succinyldiaminopimelate aminotransferase: argD.
5) N-Acetylornithine <=> L-Ornithine. N-Acetylornithine + L-Glutamate <=> L-Ornithine + N-Acetyl-L-glutamate (R02282, EC 2.3.1.35). Catalysed by glutamate N-acetyltransferase / amino-acid N-acetyltransferase: ABM34_10325.

[Pentose phosphate pathway, oxidative phase, glucose-6P => ribulose-5P (module M00006, complete in this genome)]
1) beta-D-Glucose 6-phosphate <=> D-Glucono-1,5-lactone 6-phosphate. beta-D-Glucose 6-phosphate + NADP+ <=> D-Glucono-1,5-lactone 6-phosphate + NADPH + H+ (R02736, EC 1.1.1.363, 1.1.1.49). Catalysed by glucose-6-phosphate 1-dehydrogenase: ABM34_04855. Alternatively: beta-D-Glucose 6-phosphate + NAD+ <=> D-Glucono-1,5-lactone 6-phosphate + NADH + H+ (R10907, EC 1.1.1.363). Catalysed by glucose-6-phosphate 1-dehydrogenase: ABM34_04855.
2) D-Glucono-1,5-lactone 6-phosphate <=> 6-Phospho-D-gluconate. D-Glucono-1,5-lactone 6-phosphate + H2O <=> 6-Phospho-D-gluconate (R02035, EC 3.1.1.31). Catalysed by 6-phosphogluconolactonase: ABM34_12045.
3) 6-Phospho-D-gluconate <=> D-Ribulose 5-phosphate. 6-Phospho-D-gluconate + NADP+ <=> D-Ribulose 5-phosphate + CO2 + NADPH + H+ (R01528, EC 1.1.1.44). Catalysed by 6-phosphogluconate dehydrogenase: ABM34_03675, ABM34_11160. Alternatively: 6-Phospho-D-gluconate + NAD+ <=> D-Ribulose 5-phosphate + CO2 + NADH + H+ (R10221, EC 1.1.1.343). Catalysed by 6-phosphogluconate dehydrogenase: ABM34_03675, ABM34_11160.

[Coenzyme A biosynthesis, pantothenate => CoA (module M00120, complete in this genome)]
1) Pantothenate <=> D-4'-Phosphopantothenate. ATP + Pantothenate <=> ADP + D-4'-Phosphopantothenate (R03018, EC 2.7.1.33). Catalysed by type I pantothenate kinase: ABM34_08000.
2) D-4'-Phosphopantothenate <=> (R)-4'-Phosphopantothenoyl-L-cysteine. CTP + D-4'-Phosphopantothenate + L-Cysteine <=> CMP + Diphosphate + (R)-4'-Phosphopantothenoyl-L-cysteine (R04231, EC 6.3.2.5). Catalysed by phosphopantothenoylcysteine decarboxylase / phosphopantothenate---cysteine ligase: ABM34_00420.
3) (R)-4'-Phosphopantothenoyl-L-cysteine <=> Pantetheine 4'-phosphate. (R)-4'-Phosphopantothenoyl-L-cysteine <=> Pantetheine 4'-phosphate + CO2 (R03269, EC 4.1.1.36). Catalysed by phosphopantothenoylcysteine decarboxylase / phosphopantothenate---cysteine ligase: ABM34_00420.
4) Pantetheine 4'-phosphate <=> Dephospho-CoA. ATP + Pantetheine 4'-phosphate <=> Diphosphate + Dephospho-CoA (R03035, EC 2.7.7.3). Catalysed by pantetheine-phosphate adenylyltransferase: coaD (ABM34_02015).
5) Dephospho-CoA <=> CoA. ATP + Dephospho-CoA <=> ADP + CoA (R00130, EC 2.7.1.24). Catalysed by dephospho-CoA kinase: ABM34_03765.

[Molybdenum cofactor biosynthesis, GTP => molybdenum cofactor (module M00880, complete in this genome)]
1) GTP <=> (8S)-3',8-Cyclo-7,8-dihydroguanosine 5'-triphosphate. GTP + S-Adenosyl-L-methionine + Reduced acceptor <=> (8S)-3',8-Cyclo-7,8-dihydroguanosine 5'-triphosphate + 5'-Deoxyadenosine + L-Methionine + Acceptor (R09394, EC 4.1.99.22). Catalysed by GTP 3',8-cyclase: ABM34_05845.
2) (8S)-3',8-Cyclo-7,8-dihydroguanosine 5'-triphosphate <=> Precursor Z. (8S)-3',8-Cyclo-7,8-dihydroguanosine 5'-triphosphate + H2O <=> Precursor Z + Diphosphate (R11372, EC 4.6.1.17). Catalysed by cyclic pyranopterin monophosphate synthase: ABM34_05835.
3) Precursor Z <=> Molybdopterin. Precursor Z + 2 Thiocarboxy-[sulfur-carrier protein] <=> Molybdopterin + 2 Sulfur-carrier protein (R09395, EC 2.8.1.12). Catalysed by molybdopterin synthase catalytic subunit: ABM34_10060.
4) Molybdopterin <=> Adenylated molybdopterin. ATP + Molybdopterin <=> Diphosphate + Adenylated molybdopterin (R09726, EC 2.7.7.75). Catalysed by molybdopterin adenylyltransferase: ABM34_10015.
5) Adenylated molybdopterin <=> Molybdoenzyme molybdenum cofactor. Adenylated molybdopterin + Molybdate <=> Molybdoenzyme molybdenum cofactor + AMP + H2O (R09735, EC 2.10.1.1). Catalysed by molybdopterin molybdotransferase: ABM34_10010.

[C1-unit interconversion, prokaryotes (module M00140, complete in this genome)]
1) Tetrahydrofolate <=> 5,10-Methylenetetrahydrofolate. 5,10-Methylenetetrahydrofolate + Glycine + H2O <=> Tetrahydrofolate + L-Serine (R00945, EC 2.1.2.1). Catalysed by glycine hydroxymethyltransferase: glyA (ABM34_01195).
2) 5,10-Methylenetetrahydrofolate <=> 5,10-Methenyltetrahydrofolate. 5,10-Methylenetetrahydrofolate + NADP+ <=> 5,10-Methenyltetrahydrofolate + NADPH (R01220, EC 1.5.1.5). Catalysed by methylenetetrahydrofolate dehydrogenase (NADP+) / methenyltetrahydrofolate cyclohydrolase: ABM34_03510.
3) 5,10-Methenyltetrahydrofolate <=> 10-Formyltetrahydrofolate. 5,10-Methenyltetrahydrofolate + H2O <=> 10-Formyltetrahydrofolate + H+ (R01655, EC 3.5.4.9). Catalysed by methylenetetrahydrofolate dehydrogenase (NADP+) / methenyltetrahydrofolate cyclohydrolase: ABM34_03510.
4) 10-Formyltetrahydrofolate <=> Tetrahydrofolate. Tetrahydrofolate + Formate + ATP <=> ADP + Orthophosphate + 10-Formyltetrahydrofolate (R00943, EC 6.3.4.3). Catalysed by formate--tetrahydrofolate ligase: ABM34_02745.

[Galactose degradation, Leloir pathway, galactose => alpha-D-glucose-1P (module M00632, complete in this genome)]
1) D-Galactose <=> alpha-D-Galactose (R10619, EC 5.1.3.3). Catalysed by aldose 1-epimerase: ABM34_03065.
2) alpha-D-Galactose <=> alpha-D-Galactose 1-phosphate. ATP + alpha-D-Galactose <=> ADP + alpha-D-Galactose 1-phosphate (R01092, EC 2.7.1.6). Catalysed by galactokinase: ABM34_05920.
3) alpha-D-Galactose 1-phosphate + UDP-glucose <=> UDP-alpha-D-galactose + D-Glucose 1-phosphate. UDP-glucose + alpha-D-Galactose 1-phosphate <=> D-Glucose 1-phosphate + UDP-alpha-D-galactose (R00955, EC 2.7.7.12). Catalysed by UDPglucose--hexose-1-phosphate uridylyltransferase: ABM34_05910, ABM34_11710.
4) UDP-alpha-D-galactose <=> UDP-glucose. UDP-glucose <=> UDP-alpha-D-galactose (R00291, EC 5.1.3.2). Catalysed by UDP-glucose 4-epimerase: ABM34_05915.

[Thiamine salvage pathway, HMP/HET => TMP (module M00899, complete in this genome)]
1) 5-(2-Hydroxyethyl)-4-methylthiazole <=> 4-Methyl-5-(2-phosphooxyethyl)thiazole. ATP + 5-(2-Hydroxyethyl)-4-methylthiazole <=> ADP + 4-Methyl-5-(2-phosphooxyethyl)thiazole (R04448, EC 2.7.1.50). Catalysed by hydroxyethylthiazole kinase: ABM34_06230, ABM34_08525.
2) New starting compound: 4-Amino-5-hydroxymethyl-2-methylpyrimidine <=> 4-Amino-2-methyl-5-(phosphooxymethyl)pyrimidine. ATP + 4-Amino-5-hydroxymethyl-2-methylpyrimidine <=> ADP + 4-Amino-2-methyl-5-(phosphooxymethyl)pyrimidine (R03471, EC 2.7.1.49). Catalysed by hydroxymethylpyrimidine/phosphomethylpyrimidine kinase: ABM34_06225.
3) 4-Amino-2-methyl-5-(phosphooxymethyl)pyrimidine <=> 4-Amino-5-hydroxymethyl-2-methylpyrimidine diphosphate. ATP + 4-Amino-2-methyl-5-(phosphooxymethyl)pyrimidine <=> ADP + 4-Amino-5-hydroxymethyl-2-methylpyrimidine diphosphate (R04509, EC 2.7.4.7). Catalysed by hydroxymethylpyrimidine/phosphomethylpyrimidine kinase: ABM34_06225.
4) 4-Amino-5-hydroxymethyl-2-methylpyrimidine diphosphate + 4-Methyl-5-(2-phosphooxyethyl)thiazole <=> Thiamin monophosphate. 4-Amino-5-hydroxymethyl-2-methylpyrimidine diphosphate + 4-Methyl-5-(2-phosphooxyethyl)thiazole <=> Diphosphate + Thiamin monophosphate (R03223, EC 2.5.1.3). Catalysed by thiamine-phosphate pyrophosphorylase: ABM34_06220, ABM34_08530.

[C10-C20 isoprenoid biosynthesis, bacteria (module M00364, complete in this genome)]
1) Dimethylallyl diphosphate + Isopentenyl diphosphate <=> Geranyl diphosphate. Dimethylallyl diphosphate + Isopentenyl diphosphate <=> Diphosphate + Geranyl diphosphate (R01658, EC 2.5.1.1). Catalysed by geranylgeranyl diphosphate synthase, type II: ABM34_03495.
2) Geranyl diphosphate + Isopentenyl diphosphate <=> trans,trans-Farnesyl diphosphate. Geranyl diphosphate + Isopentenyl diphosphate <=> Diphosphate + trans,trans-Farnesyl diphosphate (R02003, EC 2.5.1.10). Catalysed by geranylgeranyl diphosphate synthase, type II: ABM34_03495.
3) trans,trans-Farnesyl diphosphate + Isopentenyl diphosphate <=> Geranylgeranyl diphosphate. trans,trans-Farnesyl diphosphate + Isopentenyl diphosphate <=> Diphosphate + Geranylgeranyl diphosphate (R02061, EC 2.5.1.29). Catalysed by geranylgeranyl diphosphate synthase, type II: ABM34_03495.

[Proline biosynthesis, glutamate => proline (module M00015, complete in this genome)]
1) L-Glutamate <=> L-Glutamyl 5-phosphate. ATP + L-Glutamate <=> ADP + L-Glutamyl 5-phosphate (R00239, EC 2.7.2.11). Catalysed by glutamate 5-kinase: ABM34_06890.
2) L-Glutamyl 5-phosphate <=> L-Glutamate 5-semialdehyde. L-Glutamate 5-semialdehyde + Orthophosphate + NADP+ <=> L-Glutamyl 5-phosphate + NADPH + H+ (R03313, EC 1.2.1.41). Catalysed by glutamate-5-semialdehyde dehydrogenase: proA (ABM34_06895).
3) L-Glutamate 5-semialdehyde <=> (S)-1-Pyrroline-5-carboxylate. L-Glutamate 5-semialdehyde <=> (S)-1-Pyrroline-5-carboxylate + H2O (R03314). Non-enzymatic.
4) (S)-1-Pyrroline-5-carboxylate <=> L-Proline. L-Proline + NADP+ <=> (S)-1-Pyrroline-5-carboxylate + NADPH + H+ (R01251, EC 1.5.1.2). Catalysed by pyrroline-5-carboxylate reductase: ABM34_09455.

[UDP-Glc biosynthesis, Glc => UDP-Glc (module M00549, complete in this genome)]
1) alpha-D-Glucose <=> alpha-D-Glucose 6-phosphate. Reaction R01786 (ABM34_03600), as in step 1 of module M00001.
2) alpha-D-Glucose 6-phosphate <=> D-Glucose 1-phosphate. D-Glucose 1-phosphate <=> alpha-D-Glucose 6-phosphate (R00959, EC 5.4.2.2). Catalysed by phosphoglucomutase: ABM34_12210.
3) D-Glucose 1-phosphate <=> UDP-glucose. UTP + D-Glucose 1-phosphate <=> Diphosphate + UDP-glucose (R00289, EC 2.7.7.9). Catalysed by UTP--glucose-1-phosphate uridylyltransferase: ABM34_11660.

[Arginine biosynthesis, ornithine => arginine (module M00844, complete in this genome)]
1) Carbamoyl phosphate + L-Ornithine <=> L-Citrulline. Carbamoyl phosphate + L-Ornithine <=> Orthophosphate + L-Citrulline (R01398, EC 2.1.3.3). Catalysed by ornithine carbamoyltransferase: ABM34_03880.
2) L-Citrulline + L-Aspartate <=> N-(L-Arginino)succinate. ATP + L-Citrulline + L-Aspartate <=> AMP + Diphosphate + N-(L-Arginino)succinate (R01954, EC 6.3.4.5). Catalysed by argininosuccinate synthase: ABM34_03985.
3) N-(L-Arginino)succinate <=> L-Arginine + Fumarate. N-(L-Arginino)succinate <=> Fumarate + L-Arginine (R01086, EC 4.3.2.1). Catalysed by argininosuccinate lyase: ABM34_03980.

[Cysteine biosynthesis, serine => cysteine (module M00021, complete in this genome)]
1) L-Serine <=> O-Acetyl-L-serine. L-Serine + Acetyl-CoA <=> O-Acetyl-L-serine + CoA (R00586, EC 2.3.1.30). Catalysed by serine O-acetyltransferase: ABM34_11765.
2) O-Acetyl-L-serine + Hydrogen sulfide <=> L-Cysteine. O-Acetyl-L-serine + Hydrogen sulfide <=> L-Cysteine + Acetate (R00897, EC 2.5.1.47). Catalysed by cysteine synthase: ABM34_10170, ABM34_11760.

[Phosphate acetyltransferase-acetate kinase pathway, acetyl-CoA => acetate (module M00579, complete in this genome)]
1) Acetyl-CoA <=> Acetyl phosphate. Acetyl-CoA + Orthophosphate <=> CoA + Acetyl phosphate (R00230, EC 2.3.1.8). Catalysed by phosphate acetyltransferase: eutD (ABM34_12390).
2) Acetyl phosphate <=> Acetate. ATP + Acetate <=> ADP + Acetyl phosphate (R00315, EC 2.7.2.1). Catalysed by acetate kinase: ABM34_00625, ABM34_09370, ABM34_12495.

[Pentose phosphate pathway (Pentose phosphate cycle) (module M00004, partly present)]
1) beta-D-Glucose 6-phosphate <=> D-Glucono-1,5-lactone 6-phosphate. Reaction R02736 (ABM34_04855), as in step 1 of module M00006. Alternatively: Reaction R10907 (ABM34_04855), as in step 1 of module M00006.
